One subsystem of 28118.6 (emmamglass/Bacterial_Pathogens_GENRE_Database), a genome-scale metabolic model of Odoribacter splanchnicus: 44 reactions and 20 genes.
The model file names no subsystems; reactions are grouped by the subsystem or pathway that their identifiers have in BiGG, VMH, KEGG or MetaCyc, so a group may be only a fragment of its pathway.
Gene identifiers with a prefix, such as osp:Odosp_0991, appear to be sequence matches in KEGG and can belong to other species.

1. Acyl-Coenzyme A Ligase, EC 6.2.1.3
   Palmitate + ATP + CoA => Palmitoyl-CoA + PPi + AMP + H+  (cytosol)
   Genes: osp:Odosp_0991 or osp:Odosp_1308 or osp:Odosp_2911 or osp:Odosp_0974 or chk:D4L85_14395 or osp:Odosp_1309 or bli:BL01325

2. C-acyltransferase(decarboxylating, oxoacyl- and enoyl-reducing), EC 1.3.1.9, 2.3.1.86
   NAD + Myristoyl-ACP <=> (2E)-Tetradecenoyl-[acp] + NADH + 2 H+  (cytosol)
   Genes: stk:STP_0206 or osp:Odosp_0765 or osp:Odosp_1742

3. C-acyltransferase(decarboxylating, oxoacyl- and enoyl-reducing and, EC 1.3.1.10, 2.3.1.85
   NADP + Myristoyl-ACP <=> NADPH + 2 H+ + (2E)-Tetradecenoyl-[acp]  (cytosol)
   Genes: osp:Odosp_0765

4. Fatty-Acid Synthase, EC 2.3.1.85, 2.3.1.86, 4.2.1.59
   HMA <=> H2O + (2E)-Tetradecenoyl-[acp]  (cytosol)
   Genes: osp:Odosp_1902

5. Trans-Octadec-2-Enoyl-[Acyl-Carrier-Protein] Reductase, EC 1.3.1.-, 1.3.1.9
   Stearoyl-[acyl-carrier protein] + NAD <=> (2E)-Octadecenoyl-[acp] + NADH + H+  (cytosol)
   Genes: stk:STP_0206 or osp:Odosp_0765 or osp:Odosp_1742

6. (3R)-3-Hydroxypalmitoyl-[acyl-carrier-protein]:NADP+ oxidoreductase, EC 1.1.1.100, 2.3.1.85, 2.3.1.86
   R-3-hydroxypalmitoyl-acyl-carrierprotein- + NADP + 2 H+ <=> NADPH + 3-oxohexadecanoyl-acp  (cytosol)
   Genes: osp:Odosp_0672 or osp:Odosp_0973 or dwd:DSCW_59070 or pchi:PC41400_06635

7. 3-oxoacyl-[acyl-carrier-protein] synthase, EC 2.3.1.179, 2.3.1.180, 2.3.1.41
   Myristoyl-ACP + Malonyl-acyl-carrierprotein- <=> 3-oxohexadecanoyl-acp + CO2 + ACP  (cytosol)
   Genes: osp:Odosp_2974

8. 3-oxo-hexanoyl-[acyl-carrier protein] synthase, EC 2.3.1.179, 2.3.1.180, 2.3.1.41
   Butyryl-ACP + Malonyl-acyl-carrierprotein- <=> CO2 + 3-Oxohexanoyl-[acp] + ACP  (cytosol)
   Genes: osp:Odosp_2974

9. 3-Hydroxyhexanoyl-[Acyl-Carrier Protein] Reductase, EC 1.1.1.100, 2.3.1.85, 2.3.1.86
   D-3-Hydroxyhexanoyl-[acp] + NADP <=> NADPH + 3-Oxohexanoyl-[acp]  (cytosol)
   Genes: osp:Odosp_0672 or osp:Odosp_0973 or dwd:DSCW_59070 or pchi:PC41400_06635

10. 3-oxo-decanoyl-[acyl-carrier protein] synthase, EC 2.3.1.179, 2.3.1.180, 2.3.1.41
   Octanoyl-ACP + Malonyl-acyl-carrierprotein- <=> 3-oxodecanoyl-acp + CO2 + ACP  (cytosol)
   Genes: osp:Odosp_2974

11. (3R)-3-Hydroxydecanoyl-[acyl-carrier-protein]:NADP+ oxidoreductase, EC 1.1.1.100, 2.3.1.85, 2.3.1.86
   (R)-3-Hydroxydecanoyl-[acyl-carrier protein] + NADP <=> NADPH + H+ + 3-oxodecanoyl-acp  (cytosol)
   Genes: osp:Odosp_0672 or osp:Odosp_0973 or dwd:DSCW_59070 or pchi:PC41400_06635

12. Beta-Ketoacyl-Acp Synthetase, EC 2.3.1.179, 2.3.1.180, 2.3.1.41
   Dodecanoyl-ACP + Malonyl-acyl-carrierprotein- <=> 3-oxotetradecanoyl-acp + CO2 + ACP  (cytosol)
   Genes: osp:Odosp_2974

13. 3-Oxo-Meristoyl-[Acyl-Carrier Protein] Reductase, EC 1.1.1.100, 2.3.1.85, 2.3.1.86
   NADP + HMA <=> NADPH + 3-oxotetradecanoyl-acp  (cytosol)
   Genes: osp:Odosp_0672 or osp:Odosp_0973 or dwd:DSCW_59070 or pchi:PC41400_06635

14. 3-oxo-octanoyl-[acyl-carrier protein] synthase, EC 2.3.1.179, 2.3.1.180, 2.3.1.41
   Hexanoyl-ACP + H+ + Malonyl-acyl-carrierprotein- <=> 3-oxooctanoyl-acp + CO2 + ACP  (cytosol)
   Genes: osp:Odosp_2974

15. (3R)-3-Hydroxyoctanoyl-[acyl-carrier-protein]:NADP+ oxidoreductase, EC 1.1.1.100, 2.3.1.85, 2.3.1.86
   (R)-3-Hydroxyoctanoyl-[acyl-carrier protein] + NADP <=> NADPH + H+ + 3-oxooctanoyl-acp  (cytosol)
   Genes: osp:Odosp_0672 or osp:Odosp_0973 or dwd:DSCW_59070 or pchi:PC41400_06635

16. Acetoacetyl-[Acyl-Carrier Protein] Synthase, EC 2.3.1.179, 2.3.1.180, 2.3.1.41
   Acetyl-ACP + Malonyl-acyl-carrierprotein- <=> Acetoacetyl-ACP + CO2 + ACP  (cytosol)
   Genes: osp:Odosp_2974

17. (3R)-3-Hydroxybutanoyl-[acyl-carrier protein]:NADP+ oxidoreductase, EC 1.1.1.100, 2.3.1.85, 2.3.1.86
   (R)-3-Hydroxybutanoyl-[acyl-carrier protein] + NADP <=> NADPH + Acetoacetyl-ACP  (cytosol)
   Genes: osp:Odosp_0672 or osp:Odosp_0973 or dwd:DSCW_59070 or pchi:PC41400_06635

18. 3-oxo-dodecanoyl-[acyl-carrier protein] synthase, EC 2.3.1.179, 2.3.1.180, 2.3.1.41
   Decanoyl-ACP + Malonyl-acyl-carrierprotein- <=> 3-oxododecanoyl-acp + CO2 + ACP  (cytosol)
   Genes: osp:Odosp_2974

19. 3-Oxo-Dodecanoyl-[Acyl-Carrier Protein] Reductase, EC 1.1.1.100, 2.3.1.85, 2.3.1.86
   D-3-Hydroxydodecanoyl-[acp] + NADP <=> NADPH + 3-oxododecanoyl-acp  (cytosol)
   Genes: osp:Odosp_0672 or osp:Odosp_0973 or dwd:DSCW_59070 or pchi:PC41400_06635

20. 3-Oxoacyl-[Acyl-Carrier-Protein] Synthase Homolog, EC 2.3.1.-, 2.3.1.179, 2.3.1.41
   hexadecanoyl-acp + H+ + Malonyl-acyl-carrierprotein- <=> 3-Oxostearoyl-[acp] + CO2 + ACP  (cytosol)
   Genes: osp:Odosp_2974

21. FabD, EC 2.3.1.39, 2.3.1.85, 2.3.1.86
   Malonyl-CoA + H+ + ACP <=> CoA + Malonyl-acyl-carrierprotein-  (cytosol)
   Genes: osp:Odosp_2999 or osp:Odosp_3508

22. Fatty-Acyl-Acp Hydrolase (N-C8:0), EC 3.1.2.-, 3.1.2.14
   H2O + Octanoyl-ACP <=> octanoate + H+ + ACP  (cytosol)
   Genes: osp:Odosp_3525

23. Fatty-Acyl-Acp Hydrolase (N-C10:0), EC 3.1.2.-, 3.1.2.14
   H2O + Decanoyl-ACP <=> Decanoate + H+ + ACP  (cytosol)
   Genes: osp:Odosp_3525

24. 3.1.2.21-RXN, EC 3.1.2.14
   H2O + Dodecanoyl-ACP <=> ddca + H+ + ACP  (cytosol)
   Genes: osp:Odosp_3525

25. 3-oxoacyl-[acyl-carrier-protein] reductase, EC 1.1.1.100
   NADPH + H+ + 3-Oxostearoyl-[acp] <=> 3-Hydroxystearoyl-[acp] + NADP  (cytosol)
   Genes: osp:Odosp_0672 or osp:Odosp_0973 or dwd:DSCW_59070 or pchi:PC41400_06635

26. ACCOACr, EC 6.4.1.2
   ATP + Acetyl-CoA + H2CO3 => ADP + Phosphate + H+ + Malonyl-CoA  (cytosol)
   Genes: osp:Odosp_2064

27. Fatty-Acid Synthase, EC 2.3.1.85, 2.3.1.86, 4.2.1.58
   (R)-3-Hydroxyoctanoyl-[acyl-carrier protein] <=> H2O + (2E)-Octenoyl-[acp]  (cytosol)
   Genes: osp:Odosp_1902

28. Trans Oct-2-Enoyl-[Acp] Reductase, EC 1.3.1.9, 2.3.1.86
   NAD + Octanoyl-ACP <=> (2E)-Octenoyl-[acp] + NADH + H+  (cytosol)
   Genes: stk:STP_0206 or osp:Odosp_0765 or osp:Odosp_1742

29. Enoyl-[Acyl-Carrier-Protein] Reductase (Nadph) (N-C8:0), EC 1.3.1.10, 1.3.1.39, 2.3.1.85
   NADPH + H+ + (2E)-Octenoyl-[acp] <=> NADP + Octanoyl-ACP  (cytosol)
   Genes: osp:Odosp_0765

30. Fatty-Acid Synthase, EC 2.3.1.85, 2.3.1.86, 4.2.1.58
   D-3-Hydroxyhexanoyl-[acp] <=> H2O + (2E)-Hexenoyl-[acp]  (cytosol)
   Genes: osp:Odosp_1902

31. Trans Hex-2-Enoyl-[Acp]-Reductase, EC 1.3.1.9, 2.3.1.86
   NAD + Hexanoyl-ACP <=> (2E)-Hexenoyl-[acp] + NADH + H+  (cytosol)
   Genes: stk:STP_0206 or osp:Odosp_0765 or osp:Odosp_1742

32. Enoyl-[Acyl-Carrier-Protein] Reductase (Nadph) (N-C6:0), EC 1.3.1.10, 1.3.1.39, 2.3.1.85
   NADPH + H+ + (2E)-Hexenoyl-[acp] <=> NADP + Hexanoyl-ACP  (cytosol)
   Genes: osp:Odosp_0765

33. Fatty-Acid Synthase, EC 2.3.1.85, 2.3.1.86, 4.2.1.58
   (R)-3-Hydroxydecanoyl-[acyl-carrier protein] <=> H2O + H+ + (2E)-Decenoyl-[acp]  (cytosol)
   Genes: osp:Odosp_1902

34. 2enoyl-acp reductase (c10:0), EC 1.3.1.9, 2.3.1.86
   NAD + Decanoyl-ACP <=> (2E)-Decenoyl-[acp] + NADH + 2 H+  (cytosol)
   Genes: stk:STP_0206 or osp:Odosp_0765 or osp:Odosp_1742

35. Enoyl-[Acyl-Carrier-Protein] Reductase (Nadph) (N-C10:0), EC 1.3.1.10, 2.3.1.85
   NADPH + 2 H+ + (2E)-Decenoyl-[acp] <=> NADP + Decanoyl-ACP  (cytosol)
   Genes: osp:Odosp_0765

36. Crotonoyl-[Acyl-Carrier-Protein] Hydratase, EC 4.2.1.58
   (R)-3-Hydroxybutanoyl-[acyl-carrier protein] <=> H2O + But-2-enoyl-[acyl-carrier protein]  (cytosol)
   Genes: osp:Odosp_1902

37. 2enoyl-acp reductase (c4:0), EC 1.3.1.9, 2.3.1.86
   NAD + Butyryl-ACP <=> But-2-enoyl-[acyl-carrier protein] + NADH + 2 H+  (cytosol)
   Genes: stk:STP_0206 or osp:Odosp_0765 or osp:Odosp_1742

38. Enoyl-[Acyl-Carrier-Protein] Reductase (Nadph) (N-C4:0), EC 1.3.1.10
   NADPH + 2 H+ + But-2-enoyl-[acyl-carrier protein] <=> NADP + Butyryl-ACP  (cytosol)
   Genes: osp:Odosp_0765

39. Fatty-Acid Synthase, EC 2.3.1.85, 2.3.1.86, 4.2.1.58
   D-3-Hydroxydodecanoyl-[acp] <=> H2O + (2E)-Dodecenoyl-[acp]  (cytosol)
   Genes: osp:Odosp_1902

40. Trans Dodec-2-Enoyl-[Acp] Reductase, EC 1.3.1.9, 2.3.1.86
   NAD + Dodecanoyl-ACP <=> (2E)-Dodecenoyl-[acp] + NADH + 2 H+  (cytosol)
   Genes: stk:STP_0206 or osp:Odosp_0765 or osp:Odosp_1742

41. Enoyl-[Acyl-Carrier-Protein] Reductase (Nadph) (N-C12:0), EC 1.3.1.10, 1.3.1.39, 2.3.1.85
   NADPH + 2 H+ + (2E)-Dodecenoyl-[acp] <=> NADP + Dodecanoyl-ACP  (cytosol)
   Genes: osp:Odosp_0765

42. Fatty-Acid Synthase, EC 2.3.1.85, 2.3.1.86, 4.2.1.61
   2 H+ + R-3-hydroxypalmitoyl-acyl-carrierprotein- <=> H2O + (2E)-Hexadecenoyl-[acp]  (cytosol)
   Genes: osp:Odosp_1902

43. 2enoyl-acp reductase (c16:0), EC 1.3.1.9, 2.3.1.86
   NAD + hexadecanoyl-acp <=> (2E)-Hexadecenoyl-[acp] + NADH + H+  (cytosol)
   Genes: stk:STP_0206 or osp:Odosp_0765 or osp:Odosp_1742

44. Hexadecanoyl-[Acyl-Carrier Protein:Malonyl-Coa, EC 1.3.1.10, 2.3.1.85
   NADPH + H+ + (2E)-Hexadecenoyl-[acp] <=> NADP + hexadecanoyl-acp  (cytosol)
   Genes: osp:Odosp_0765

Genes: osp:Odosp_2974, osp:Odosp_0991, osp:Odosp_1308, osp:Odosp_2911, osp:Odosp_0974, chk:D4L85_14395, osp:Odosp_1309, bli:BL01325, osp:Odosp_2999, osp:Odosp_3508, stk:STP_0206, osp:Odosp_0765, osp:Odosp_1742, osp:Odosp_3525, osp:Odosp_0672, osp:Odosp_0973, dwd:DSCW_59070, pchi:PC41400_06635, osp:Odosp_2064, osp:Odosp_1902

Subsystem: Fatty acid biosynthesis